Valine, leucine, and isoleucine metabolism in Enterococcus faecalis DS16
Subsystem of AGORA2 Enterococcus faecalis DS16, a genome-scale metabolic model of Enterococcus faecalis DS16, version 2.01. It holds 16 reactions and 8 genes.

1. (S)-2-methylbutanoyl-CoA:enzyme N6-(dihydrolipoyl)lysine S-(2-methylbutanoyl)transferase (2MEBCOADH), EC 2.3.1.168
   2-methylbutanoyl-CoA(4-) + dihydrolipoamide <=> S-(2-Methylbutanoyl)-dihydrolipoamide + CoA  (cytosol)
   Genes: UOC_RS10775
   MetaNetX MNXR80058

2. 3-methylbutanoyl-CoA:enzyme N6-(dihydrolipoyl)lysine (3MEBCOADH), EC 2.3.1.168
   dihydrolipoamide + Isovaleryl-CoA <=> S-(2-Methylbutanoyl)-dihydrolipoamide + CoA  (cytosol)
   Genes: UOC_RS10775
   MetaNetX MNXR80105

3. LPAMMBT2, EC 1.2.4.4
   2-Methyl-1-hydroxybutyl-TPP + lipoamide <=> S-(2-Methylbutanoyl)-dihydrolipoamide + Thiamine diphosphate  (cytosol)
   Genes: UOC_RS10785 and UOC_RS10780
   MetaNetX MNXR80309

4. Branched-chain alpha-keto acid dehydrogenase, E1 component, beta subunit (EC 1.2.4.4) (3MOBDC2)
   3-methyl-2-oxobutanoate + H+ + Thiamine diphosphate => 2-Methyl-1-hydroxypropyl-TPP + CO2  (cytosol)
   Genes: UOC_RS10785 and UOC_RS10780
   MetaNetX MNXR75110

5. LPAMMPT, EC 1.2.4.4
   2-Methyl-1-hydroxypropyl-TPP + lipoamide <=> S-(2-Methylpropanoyl)-dihydrolipoamide + Thiamine diphosphate  (cytosol)
   Genes: UOC_RS10780 and UOC_RS10785
   MetaNetX MNXR80306

6. 2-methylpropanoyl-coa[c]:enzyme N6-(dihydrolipoyl)lysine (DHLCOALT), EC 2.3.1.168
   dihydrolipoamide + isobutyryl-CoA(4-) <=> S-(2-Methylpropanoyl)-dihydrolipoamide + CoA  (cytosol)
   Genes: UOC_RS10775
   MetaNetX MNXR79575

7. 3 methyl 2 oxopentanoate decarboxylase (3MOPDC2), EC 1.2.4.4
   3-methyl-2-oxopentanoate + H+ + Thiamine diphosphate => 2-Methyl-1-hydroxybutyl-TPP + CO2  (cytosol)
   Genes: UOC_RS10785 and UOC_RS10780
   MetaNetX MNXR80308

8. 4-methyl-2-oxopentanoate decarboxylase (4MOPDC2), EC 1.2.4.4
   4-methyl-2-oxopentanoate + H+ + Thiamine diphosphate => 3-Methyl-1-hydroxybutyl-TPP + CO2  (cytosol)
   Genes: UOC_RS10785 and UOC_RS10780
   MetaNetX MNXR75112

9. LPAMMBT, EC 1.2.4.4
   3-Methyl-1-hydroxybutyl-TPP + lipoamide <=> S-(3-Methylbutanoyl)-dihydrolipoamide + Thiamine diphosphate  (cytosol)
   Genes: UOC_RS10785 and UOC_RS10780
   MetaNetX MNXR80307

10. pyruvatethiamin diphosphate acetaldehydetransferase (ACLS_a), EC 2.2.1.6
   H+ + Pyruvate + Thiamine diphosphate => CO2 + Hydroxy ethyl Thiamin diphosphate  (cytosol)
   Genes: UOC_RS08885 or (UOC_RS09645 and UOC_RS09640)
   MetaNetX MNXR73600

11. Lipoamide synthase (LPAMS), EC 1.2.4.1
   S-Acetyldihydrolipoamide + Thiamine diphosphate => Hydroxy ethyl Thiamin diphosphate + lipoamide  (cytosol)
   Genes: UOC_RS09640 and UOC_RS09645
   MetaNetX MNXR79609

12. Isoleucine Transaminase (ILETA), EC 2.6.1.42
   2-Oxoglutarate + L-isoleucine <=> 3-methyl-2-oxopentanoate + L-glutamate  (cytosol)
   Genes: 1158677.3.1533_18.peg
   Rhea 24804; KEGG R02199; MetaNetX MNXR96228

13. Leucine Transaminase (LEUTA), EC 2.6.1.42, 2.6.1.6, 2.6.1.67
   2-Oxoglutarate + L-leucine <=> 4-methyl-2-oxopentanoate + L-glutamate  (cytosol)
   Genes: 1158677.3.1533_18.peg
   Rhea 18324; KEGG R01090; MetaNetX MNXR96229

14. Valine Transaminase (VALTA), EC 2.6.1.42, 2.6.1.6
   2-Oxoglutarate + L-valine <=> 3-methyl-2-oxobutanoate + L-glutamate  (cytosol)
   Genes: 1158677.3.1533_18.peg
   KEGG R01214; MetaNetX MNXR96230

15. methylmalonate-semialdehyde dehydrogenase (MMSAD1), EC 1.2.1.27
   2-methyl-3-oxopropanoate + CoA + NAD+ => CO2 + NADH + Propanoyl-CoA  (cytosol)
   Genes: UOC_RS13095
   MetaNetX MNXR3609

16. methylmalonate-semialdehyde dehydrogenase (malonic semialdehyde) (MMSAD3), EC 1.2.1.27
   CoA + 3-oxopropanoate + NAD+ => Acetyl-CoA + CO2 + NADH  (cytosol)
   Genes: UOC_RS13095
   MetaNetX MNXR3607

Genes: UOC_RS10775, UOC_RS10785, UOC_RS10780, UOC_RS08885, UOC_RS09645, UOC_RS09640, 1158677.3.1533_18.peg, UOC_RS13095